Transport, mitochondrial membrane in Yarrowia lipolytica CLIB122
Subsystem of Genome-scale model of Yarrowia lipolytica (Halion1/dFBA-Y.lipo), a genome-scale metabolic model of Yarrowia lipolytica CLIB122. It holds 9 reactions.

reaction | equation | compartment | EC | gene rule | PMID
3668: H2O transport, cytoplasm-mitochondrial membrane | H2O_H2O [cytoplasm] ⇌ H2O_H2O [mitochondrial membrane] | several | - | - | -
3669: carbon dioxide transport, cytoplasm-mitochondrial membrane | carbon dioxide_CO2 [cytoplasm] ⇌ carbon dioxide_CO2 [mitochondrial membrane] | several | - | - | -
3670: palmitoleoyl-CoA transport, cytoplasm-mitochondrial membrane | palmitoleoyl-CoA_C37H64N7O17P3S [cytoplasm] ⇌ palmitoleoyl-CoA_C37H64N7O17P3S [mitochondrial membrane] | several | - | - | -
3671: oleoyl-CoA transport, cytoplasm-mitochondrial membrane | oleoyl-CoA_C39H68N7O17P3S [cytoplasm] ⇌ oleoyl-CoA_C39H68N7O17P3S [mitochondrial membrane] | several | - | - | -
3678: palmitate transport, mitochondrial membrane-cytoplasm | palmitate_C16H32O2 [mitochondrial membrane] ⇌ palmitate_C16H32O2 [cytoplasm] | several | - | - | -
3679: stearate transport, mitochondrial membrane-cytoplasm | stearate_C18H36O2 [mitochondrial membrane] ⇌ stearate_C18H36O2 [cytoplasm] | several | - | - | -
3680: coenzyme A transport, mitochondrial membrane-cytoplasm | coenzyme A_C21H36N7O16P3S [mitochondrial membrane] ⇌ coenzyme A_C21H36N7O16P3S [cytoplasm] | several | - | - | -
3672g: diglyceride transport, mitochondrial membrane-cytoplasm | diglyceride [mitochondrial membrane] ⇌ diglyceride [cytoplasm] | several | - | - | -
yli0020: linoleoyl-CoA transport, cytoplasm-mitochondrial membrane | linoleoyl-CoA_C39H66N7O17P3S [cytoplasm] ⇌ linoleoyl-CoA_C39H66N7O17P3S [mitochondrial membrane] | several | - | - | -